Cardiolipin Biosynthesis CL(18:2(9Z,12Z)/18:0/14:0/18:1(9Z)) (SMP0217205)

Organism: Homo sapiens
Category: Metabolite Pathway / Metabolic

Summary:
Cardiolipin (CL) is an important component of the inner mitochondrial membrane where it constitutes about 20% of the total lipid composition. It is essential for the optimal function of numerous enzymes that are involved in mitochondrial energy metabolism (Wikipedia). Cardiolipin biosynthesis occurs mainly in the mitochondria, but there also exists an alternative synthesis route for CDP-diacylglycerol that takes place in the endoplasmic reticulum. This second route may supplement this pathway. All membrane-localized enzymes are coloured dark green in the image. First, dihydroxyacetone phosphate (or glycerone phosphate) from glycolysis is used by the cytosolic enzyme glycerol-3-phosphate dehydrogenase [NAD(+)] to synthesize sn-glycerol 3-phosphate. Second, the mitochondrial outer membrane enzyme glycerol-3-phosphate acyltransferase esterifies an acyl-group to the sn-1 position of sn-glycerol 3-phosphate to form 1-acyl-sn-glycerol 3-phosphate (lysophosphatidic acid or LPA). Third, the enzyme 1-acyl-sn-glycerol-3-phosphate acyltransferase converts LPA into phosphatidic acid (PA or 1,2-diacyl-sn-glycerol 3-phosphate) by esterifying an acyl-group to the sn-2 position of the glycerol backbone. PA is then transferred to the inner mitochondrial membrane to continue cardiolipin synthesis. Fourth, magnesium-dependent phosphatidate cytidylyltransferase catalyzes the conversion of PA into CDP-diacylglycerol. Fifth, CDP-diacylglycerol--glycerol-3-phosphate 3-phosphatidyltransferase synthesizes phosphatidylglycerophosphate (PGP). Sixth, phosphatidylglycerophosphatase and protein-tyrosine phosphatase dephosphorylates PGP to form phosphatidylglycerol (PG). Last, cardiolipin synthase catalyzes the synthesis of cardiolipin by transferring a phosphatidyl group from a second CDP-diacylglycerol to PG. It requires a divalent metal cation cofactor.

References:
PMID 16678169, PMID 21173190, PMID 22409430, PMID 16460752, PMID 24549054, PMID 7772607, PMID 14702039, PMID 17974005